# Triacylglycerol Degradation TG(22:1(13Z)/22:1(13Z)/20:1(13Z)) (SMP0014195, PW015059)

Organism: Arabidopsis thaliana
Category: Metabolite Pathway / Metabolic

## Summary
In higher plants, the primary seed storage reserve is triacylglycerol rather than carbohydrates. Thus, triacylglycerol degradation is an important pathway from which plants obtain energy for growth. First, triacylglycerol lipase, an enzyme localized to the oil body (storage vacuole) membrane, catalyzes the conversion of a triglyceride into a 1,2-diglyceride. Second, the predicted enzyme diglyceride lipase (coloured orange in the image) is theorized to catalyze the conversion of a 1,2-diglyceride iinto a 2-acylglycerol. Third, a 2-acylglycerol is spontaneously converted into a 1-monoglyceride. Fourth, acylhydrolase catalyzes the conversion of a 1-monoglyceride into glycerol. Fifth, glycerol kinase catalyzes the conversion of glycerol into glycerol 3-phosphate. Sixth, glycerol-3-phosphate dehydrogenase (coloured dark green in the image), localized to the mitochondrial inner membrane, catalyzes the conversion of glycerol 3-phosphate into glycerone phosphate.

## Reactions and transport
1. Water + TG(22:1(13Z)/22:1(13Z)/20:1(13Z)) => Hydrogen Ion + Paullinic acid + DG(22:1(13Z)/22:1(13Z)/0:0); catalysed by triacylglycerol lipase (SDP1); EC 3.1.1.3
2. Water + DG(22:1(13Z)/22:1(13Z)/0:0) => MG(0:0/22:1(13Z)/0:0) + Hydrogen Ion + Erucic acid; catalysed by diglyceride lipase (?); EC 3.1.1.34/3.1.1.79
3. MG(0:0/22:1(13Z)/0:0) => MG(22:1(13Z)/0:0/0:0); spontaneous
4. Water + MG(22:1(13Z)/0:0/0:0) => Glycerol + Hydrogen Ion + Erucic acid; catalysed by acylhydrolase (DSEL); EC 3.1.1.23
5. Glycerol + Adenosine triphosphate <=> Adenosine diphosphate + Hydrogen Ion + Glycerol 3-phosphate; catalysed by glycerol kinase (NHO1); EC 2.7.1.30
6. Transport: Glycerol 3-phosphate [Cytosol] => Glycerol 3-phosphate [Mitochondrial Inner Membrane]; transporter: glycerol 3-phosphate transporter (?)
7. Glycerol 3-phosphate + an electron-transfer quinone => Glycerone phosphate + electron-transfer quinol; catalysed by glycerol-3-phosphate dehydrogenase (SDP6); EC 1.1.5.3

## Linked pathways
diacylglycerol and triacylglycerol biosynthesis via TG(22:1(13Z)/22:1(13Z)/20:1(13Z))

## Proteins
glycerol kinase (NHO1, Q9M8L4); acylhydrolase (DSEL, O49523); glycerol 3-phosphate transporter (?, Z0Z000); glycerol-3-phosphate dehydrogenase (SDP6, Q9SS48); diglyceride lipase (?, Z0Z000); triacylglycerol lipase (SDP1, Q9LZA6)

## Metabolites
Adenosine diphosphate; Adenosine triphosphate; DG(22:1(13Z)/22:1(13Z)/0:0); Erucic acid; Glycerol; Glycerol 3-phosphate; Glycerone phosphate; Hydrogen Ion; MG(0:0/22:1(13Z)/0:0); MG(22:1(13Z)/0:0/0:0); Paullinic acid; TG(22:1(13Z)/22:1(13Z)/20:1(13Z)); Water; an electron-transfer quinone; electron-transfer quinol

## References
PMID 22303259, PMID 21477884, PMID 14756771, PMID 12586344, PMID 11130712, PMID 27862469, PMID 11130713